EMBL GEMs Peptoniphilus senegalensis JC140 type strain JC140: Lipids
Organism: Peptoniphilus senegalensis JC140 type strain JC140
4 reactions and 2 genes.
The model file names no subsystems; reactions are grouped by the subsystem or pathway that their identifiers have in BiGG, VMH, KEGG or MetaCyc, so a group may be only a fragment of its pathway.

- Acetyl-CoA + Decanoyl CoA <=> 3-Oxododecanoyl-CoA + CoA in the cytosol. Acetyl CoA C acyltransferase  decanoyl CoA (EC 2.3.1.16), no gene assigned.
- Acetyl-CoA + Dodecanoyl CoA n C120CoA <=> 3-Oxotetradecanoyl-CoA + CoA in the cytosol. Acetyl CoA C acyltransferase  dodecanoyl CoA, no gene assigned.
- NAD+ + Decanoyl CoA <=> Trans-Dec-2-enoyl-CoA + H+ + NADH in the cytosol. Acyl CoA dehydrogenase  decanoyl CoA (EC 1.1.1, 1.3.99.3), encoded by WP_019107413.1 or WP_019108408.1.
- NAD+ + Dodecanoyl CoA n C120CoA <=> H+ + NADH + Trans Dodec 2 enoyl CoA in the cytosol. Acyl CoA dehydrogenase  dodecanoyl CoA, encoded by WP_019107413.1 or WP_019108408.1.

Genes: WP_019107413.1, WP_019108408.1